AGORA2 Bacteroides sp 2 1 22: Glycerophospholipid metabolism
Organism: Bacteroides sp 2 1 22
109 reactions and 27 genes.

1. 1-tetradecanoyl-sn-glycerol 3-phosphate O-acyltransferase (n-C12:0) (AGPAT120), EC 2.3.1.51
   1-acyl-sn-glycerol 3-phosphate(2-) + Dodecanoyl-ACP (n-C12:0ACP) -> acyl carrier protein + 1,2-didodecanoyl-sn-glycerol 3-phosphate  (cytosol)
   Genes: 469588.3.peg.2620 or 469588.3.peg.3715
   MetaNetX MNXR68311

2. 2-methylbutanoyl-CoA[acyl-carrier-protein] transferase (2MBCOATA), EC 2.3.1.180
   2-methylbutanoyl-CoA(4-) + acyl carrier protein <-> 2-methylbutanoyl-ACP,2-methylbutyryl-ACP + Coenzyme A  (cytosol)
   Genes: 469588.3.peg.2078
   MetaNetX MNXR53357

3. 14-methyl-hexa-decanoyl-ACP[acyl-carrier-protein] transferase (AIHPDCOATA), EC 2.3.1.180
   14-methyl-hexa-decanoyl-ACP + Coenzyme A <-> acyl carrier protein + fa12coa,Anteiso-C17:0 CoA Anteisoheptadecanoyl-CoA  (cytosol)
   Genes: 469588.3.peg.2078
   MetaNetX MNXR53361

4. 12-methyl-tetra-decanoyl-ACP[acyl-carrier-protein] transferase (AIPDCOATA), EC 2.3.1.180
   12-methyl-tetra-decanoyl-ACP + Coenzyme A <-> acyl carrier protein + fa4coa,Anteiso-C15:0 CoA Anteisopentadecanoyl-CoA  (cytosol)
   Genes: 469588.3.peg.2078
   MetaNetX MNXR53360

5. 2-methylpropionyl-CoA[acyl-carrier-protein] transferase (IBCOATA), EC 2.3.1.180
   acyl carrier protein + isobutyryl-CoA(4-) <-> 2-methylpropionyl-ACP,isobutyryl-ACP + Coenzyme A  (cytosol)
   Genes: 469588.3.peg.2078
   MetaNetX MNXR53359

6. 14-methyl-pentadecanoyl-ACP[acyl-carrier-protein] transferase (IHDCOATA), EC 2.3.1.180
   14-methyl-pentadecanoyl-ACP + Coenzyme A <-> acyl carrier protein + fa6coa,Iso-C16:0 CoA Isohexadecanoyl-CoA  (cytosol)
   Genes: 469588.3.peg.2078
   MetaNetX MNXR53365

7. 15-methyl-hexa-decanoyl-ACP[acyl-carrier-protein] transferase (IHPDCOATA), EC 2.3.1.180
   15-methyl-hexa-decanoyl-ACP + Coenzyme A <-> acyl carrier protein + fa11coa, Iso-C17:0 CoA Isoheptadecanoyl-CoA  (cytosol)
   Genes: 469588.3.peg.2078
   MetaNetX MNXR53363

8. 13-methyl-tetra-decanoyl-ACP[acyl-carrier-protein] transferase (IPDCOATA), EC 2.3.1.180
   13-methyl-tetra-decanoyl-ACP + Coenzyme A <-> acyl carrier protein + fa3coa,Iso-C15:0 CoA Isopentadecanoyl-CoA  (cytosol)
   Genes: 469588.3.peg.2078
   MetaNetX MNXR53362

9. 12-methyl-tridecanoyl-ACP[acyl-carrier-protein] transferase (ITDCOATA), EC 2.3.1.180
   12-methyl-tridecanoyl-ACP + Coenzyme A <-> acyl carrier protein + fa1coa,Iso-C14:0 CoA Isotetradecanoyl-CoA  (cytosol)
   Genes: 469588.3.peg.2078
   MetaNetX MNXR53364

10. 3-methylbutanoyl-CoA[acyl-carrier-protein] transferase (IVCOATA), EC 2.3.1.180
   acyl carrier protein + Isovaleryl-CoA <-> 3-methylbutanoyl-ACP,isovaleryl-ACP + Coenzyme A  (cytosol)
   Genes: 469588.3.peg.2078
   MetaNetX MNXR53358

11. hexadecanoyl-ACP[acyl-carrier-protein] transferase (PMTCOATA), EC 2.3.1.180
   Coenzyme A + Palmitoyl-ACP (n-C16:0ACP) <-> acyl carrier protein + Palmitoyl-CoA (n-C16:0CoA)  (cytosol)
   Genes: 469588.3.peg.2078
   MetaNetX MNXR78083

12. stearyl-ACP[acyl-carrier-protein] transferase (STCOATA), EC 2.3.1.180
   Coenzyme A + Octadecanoyl-ACP (n-C18:0ACP) <-> acyl carrier protein + Stearoyl-CoA (n-C18:0CoA)  (cytosol)
   Genes: 469588.3.peg.2078
   MetaNetX MNXR53368

13. tetradecanoyl-ACP[acyl-carrier-protein] transferase (TDCOATA), EC 2.3.1.180
   Coenzyme A + Myristoyl-ACP (n-C14:0ACP) <-> acyl carrier protein + Tetradecanoyl-CoA (n-C14:0CoA)  (cytosol)
   Genes: 469588.3.peg.2078
   MetaNetX MNXR53366

14. myristoyl-1-acylglycerol-3-phosphate O-acyltransferase (ACOAAGPAT140), EC 2.3.1.51
   1-tetradecanoyl-sn-glycerol 3-phosphate + Tetradecanoyl-CoA (n-C14:0CoA) -> Coenzyme A + 1,2-ditetradecanoyl-sn-glycerol 3-phosphate  (cytosol)
   Genes: 469588.3.peg.2620 or 469588.3.peg.3715
   MetaNetX MNXR94333

15. CDP-diacylglycerol synthetase (n-C14:0) (DASYN140), EC 2.7.7.41
   CTP + proton + 1,2-ditetradecanoyl-sn-glycerol 3-phosphate -> CDP-1,2-ditetradecanoylglycerol + Diphosphate  (cytosol)
   Genes: 469588.3.peg.3228 or 469588.3.peg.3716
   MetaNetX MNXR82152

16. Phosphatidylglycerol synthase (n-C14:0) (PGSA140), EC 2.7.8.5
   CDP-1,2-ditetradecanoylglycerol + Glycerol 3-phosphate -> CMP + proton + Phosphatidylglycerophosphate (ditetradecanoyl, n-C14:0)  (cytosol)
   Genes: 469588.3.peg.3717 or 469588.3.peg.3986
   MetaNetX MNXR69693

17. phosphatidylglycerol phosphate phosphatase (n-C14:0) (PGPP140), EC 3.1.3.27
   Water + Phosphatidylglycerophosphate (ditetradecanoyl, n-C14:0) -> Phosphatidylglycerol (ditetradecanoyl, n-C14:0) + hydrogenphosphate  (cytosol)
   Genes: 469588.3.peg.3988
   MetaNetX MNXR94243

18. myristoyl-cardiolipin synthase (CLPNS140), EC 2.7.8.-
   2 Phosphatidylglycerol (ditetradecanoyl, n-C14:0) <-> cardiolipin (tetratetradecanoyl, n-C14:0) + Glycerol  (cytosol)
   Genes: 469588.3.peg.1635 or 469588.3.peg.3193
   MetaNetX MNXR94338

19. palmitoyl-cardiolipin synthase (CLPNS160), EC 2.7.8.-
   2 Phosphatidylglycerol (dihexadecanoyl, n-C16:0) <-> cardiolipin (tetrahexadecanoyl, n-C16:0) + Glycerol  (cytosol)
   Genes: 469588.3.peg.1635 or 469588.3.peg.3193
   MetaNetX MNXR80553

20. stearoyl-cardiolipin synthase (CLPNS180), EC 2.7.8.-
   2 Phosphatidylglycerol (dioctadecanoyl, n-C18:0) <-> cardiolipin (tetraoctadecanoyl, n-C18:0) + Glycerol  (cytosol)
   Genes: 469588.3.peg.1635 or 469588.3.peg.3193
   MetaNetX MNXR80555

21. anteisopentadecanoyl-cardiolipin synthase (CLPNSAI15), EC 2.7.8.-
   2 Phosphatidylglycerol (12-methyl-tetradecanoyl, anteiso-C15) <-> cardiolipin (12-methyl-tetradecanoyl, anteiso-C15) + Glycerol  (cytosol)
   Genes: 469588.3.peg.1635 or 469588.3.peg.3193
   MetaNetX MNXR80560

22. anteisoheptadecanoyl-cardiolipin synthase (CLPNSAI17), EC 2.7.8.-
   2 Phosphatidylglycerol (14-methyl-hexadecanoyl, anteiso-C17) <-> cardiolipin (14-methyl-hexadecanoyl, anteiso-C17) + Glycerol  (cytosol)
   Genes: 469588.3.peg.1635 or 469588.3.peg.3193
   MetaNetX MNXR80557

23. isotetradecanoyl-cardiolipin synthase (CLPNSI14), EC 2.7.8.-
   2 Phosphatidylglycerol (12-methyltridecanoyl, iso-C14) <-> cardiolipin (12-methyl-tridecanoyl, iso-C14) + Glycerol  (cytosol)
   Genes: 469588.3.peg.1635 or 469588.3.peg.3193
   MetaNetX MNXR80558

24. isopentadecanoyl-cardiolipin synthase (CLPNSI15), EC 2.7.8.-
   2 Phosphatidylglycerol (13-methyltetradecanoyl, iso-C15) <-> cardiolipin (13-methyl-tetradecanoyl, iso-C15) + Glycerol  (cytosol)
   Genes: 469588.3.peg.1635 or 469588.3.peg.3193
   MetaNetX MNXR80559

25. isohexadecanoyl-cardiolipin synthase (CLPNSI16), EC 2.7.8.-
   2 Phosphatidylglycerol (14-methylpentadecanoyl, iso-C16) <-> cardiolipin (14-methyl-pentadecanoyl, iso-C16) + Glycerol  (cytosol)
   Genes: 469588.3.peg.1635 or 469588.3.peg.3193
   MetaNetX MNXR80561

26. isoheptadecanoyl-cardiolipin synthase (CLPNSI17), EC 2.7.8.-
   2 Phosphatidylglycerol (15-methyl-hexadecanoyl, iso-C17) <-> cardiolipin (15-methyl-hexadecanoyl, iso-C17) + Glycerol  (cytosol)
   Genes: 469588.3.peg.1635 or 469588.3.peg.3193
   MetaNetX MNXR80556

27. Phosphatidylserine syntase (n-C14:0) (PSSA140), EC 2.7.8.8
   CDP-1,2-ditetradecanoylglycerol + L-serine -> CMP + proton + phosphatidylserine (ditetradecanoyl, n-C14:0)  (cytosol)
   Genes: 469588.3.peg.1360
   MetaNetX MNXR69813

28. Phosphatidylserine decarboxylase (n-C14:0) (PSD140), EC 4.1.1.65
   proton + phosphatidylserine (ditetradecanoyl, n-C14:0) -> Carbon dioxide + phosphatidylethanolamine (ditetradecanoyl, n-C14:0)  (cytosol)
   Genes: 469588.3.peg.1361
   MetaNetX MNXR69802

29. stearoyl-1-acylglycerol-3-phosphate O-acyltransferase (ACOAAGPAT180), EC 2.3.1.51
   1-octadecanoyl-sn-glycerol 3-phosphate + Stearoyl-CoA (n-C18:0CoA) -> Coenzyme A + 1,2-dioctadecanoyl-sn-glycerol 3-phosphate  (cytosol)
   Genes: 469588.3.peg.2620 or 469588.3.peg.3715
   MetaNetX MNXR94334

30. CDP-diacylglycerol synthetase (n-C18:0) (DASYN180), EC 2.7.7.41
   CTP + proton + 1,2-dioctadecanoyl-sn-glycerol 3-phosphate -> CDP-1,2-dioctadecanoylglycerol + Diphosphate  (cytosol)
   Genes: 469588.3.peg.3228 or 469588.3.peg.3716
   MetaNetX MNXR82154

31. Phosphatidylglycerol synthase (n-C18:0) (PGSA180), EC 2.7.8.5
   CDP-1,2-dioctadecanoylglycerol + Glycerol 3-phosphate -> CMP + proton + Phosphatidylglycerophosphate (dioctadecanoyl, n-C18:0)  (cytosol)
   Genes: 469588.3.peg.3717 or 469588.3.peg.3986
   MetaNetX MNXR69698

32. phosphatidylglycerol phosphate phosphatase (n-C18:0) (PGPP180), EC 3.1.3.27
   Water + Phosphatidylglycerophosphate (dioctadecanoyl, n-C18:0) -> Phosphatidylglycerol (dioctadecanoyl, n-C18:0) + hydrogenphosphate  (cytosol)
   Genes: 469588.3.peg.3988
   MetaNetX MNXR69686

33. Phosphatidylserine syntase (n-C18:0) (PSSA180), EC 2.7.8.8
   CDP-1,2-dioctadecanoylglycerol + L-serine -> CMP + proton + phosphatidylserine (dioctadecanoyl, n-C18:0)  (cytosol)
   Genes: 469588.3.peg.1360
   MetaNetX MNXR69817

34. Phosphatidylserine decarboxylase (n-C18:0) (PSD180), EC 4.1.1.65
   proton + phosphatidylserine (dioctadecanoyl, n-C18:0) -> Carbon dioxide + phosphatidylethanolamine (dioctadecanoyl, n-C18:0)  (cytosol)
   Genes: 469588.3.peg.1361
   MetaNetX MNXR69806

35. palmitoyl-1-acylglycerol-3-phosphate O-acyltransferase (ACOAAGPAT160), EC 2.3.1.51
   1-hexadecanoyl-sn-glycerol 3-phosphate + Palmitoyl-CoA (n-C16:0CoA) -> Coenzyme A + 1,2-dihexadecanoyl-sn-glycerol 3-phosphate  (cytosol)
   Genes: 469588.3.peg.2620 or 469588.3.peg.3715
   MetaNetX MNXR94332

36. CDP-diacylglycerol synthetase (n-C16:0) (DASYN160), EC 2.7.7.41
   CTP + proton + 1,2-dihexadecanoyl-sn-glycerol 3-phosphate -> CDP-1,2-dihexadecanoylglycerol + Diphosphate  (cytosol)
   Genes: 469588.3.peg.3228 or 469588.3.peg.3716
   MetaNetX MNXR82153

37. Phosphatidylglycerol synthase (n-C16:0) (PGSA160), EC 2.7.8.5
   CDP-1,2-dihexadecanoylglycerol + Glycerol 3-phosphate -> CMP + proton + Phosphatidylglycerophosphate (dihexadecanoyl, n-C16:0)  (cytosol)
   Genes: 469588.3.peg.3717 or 469588.3.peg.3986
   MetaNetX MNXR69695

38. phosphatidylglycerol phosphate phosphatase (n-C16:0) (PGPP160), EC 3.1.3.27
   Water + Phosphatidylglycerophosphate (dihexadecanoyl, n-C16:0) -> Phosphatidylglycerol (dihexadecanoyl, n-C16:0) + hydrogenphosphate  (cytosol)
   Genes: 469588.3.peg.3988
   MetaNetX MNXR69683

39. Phosphatidylserine syntase (n-C16:0) (PSSA160), EC 2.7.8.8
   CDP-1,2-dihexadecanoylglycerol + L-serine -> CMP + proton + phosphatidylserine (dihexadecanoyl, n-C16:0)  (cytosol)
   Genes: 469588.3.peg.1360
   MetaNetX MNXR69815

40. Phosphatidylserine decarboxylase (n-C16:0) (PSD160), EC 4.1.1.65
   proton + phosphatidylserine (dihexadecanoyl, n-C16:0) -> Carbon dioxide + phosphatidylethanolamine (dihexadecanoyl, n-C16:0)  (cytosol)
   Genes: 469588.3.peg.1361
   MetaNetX MNXR69804

41. isotetradecanoyl-1-acylglycerol-3-phosphate O-acyltransferase (ACOAAGPATI14), EC 2.3.1.51
   1-isotetradecanoyl-sn-glycerol 3-phosphate (12-methyl-tridecanoyl, iso-C14) + fa1coa,Iso-C14:0 CoA Isotetradecanoyl-CoA -> Coenzyme A + proton + 1,2-diisotetradecanoyl-sn-glycerol 3-phosphate (12-methyl-tridecanoyl, iso-C14)  (cytosol)
   Genes: 469588.3.peg.2620 or 469588.3.peg.3715
   MetaNetX MNXR28673

42. isotetradecanoyl-phosphatidate cytidylyltransferase (DASYNI14), EC 2.7.7.41
   CTP + proton + 1,2-diisotetradecanoyl-sn-glycerol 3-phosphate (12-methyl-tridecanoyl, iso-C14) -> CDP-1,2-diisotetradecanoylglycerol (12-methyl-tridecanoyl, iso-C14) + Diphosphate  (cytosol)
   Genes: 469588.3.peg.3228 or 469588.3.peg.3716
   MetaNetX MNXR80503

43. isotetradecanoyl-CDPdiacylglycerolsn-glycerol-3-phosphate 3-phosphatidyltransferase (PGSAI14), EC 2.7.8.5
   CDP-1,2-diisotetradecanoylglycerol (12-methyl-tridecanoyl, iso-C14) + Glycerol 3-phosphate -> CMP + proton + Phosphatidylglycerophosphate (12-methyltridecanoyl, iso-C14)  (cytosol)
   Genes: 469588.3.peg.3717 or 469588.3.peg.3986
   MetaNetX MNXR28718

44. isotetradecanoyl-Phosphatidylglycerophosphate phosphohydrolase (PGPPI14), EC 3.1.3.27
   Water + Phosphatidylglycerophosphate (12-methyltridecanoyl, iso-C14) -> Phosphatidylglycerol (12-methyltridecanoyl, iso-C14) + hydrogenphosphate  (cytosol)
   Genes: 469588.3.peg.3988
   MetaNetX MNXR28724

45. isotetradecanoyl-CDPdiacylglycerol-serine O-phosphatidyltransferase (PSSAI14), EC 2.7.8.8
   CDP-1,2-diisotetradecanoylglycerol (12-methyl-tridecanoyl, iso-C14) + L-serine -> CMP + proton + Phosphatidylserine (12-methyl-tridecanoyl, iso-C14)  (cytosol)
   Genes: 469588.3.peg.1360
   MetaNetX MNXR28685

46. isotetradecanoyl-phosphatidylserine decarboxylase (PSDI14), EC 4.1.1.65
   proton + Phosphatidylserine (12-methyl-tridecanoyl, iso-C14) -> Carbon dioxide + Phosphatidylethanolamine (12-methyl-tridecanoyl, iso-C14)  (cytosol)
   Genes: 469588.3.peg.1361
   MetaNetX MNXR28691

47. isopentadecanoyl-1-acylglycerol-3-phosphate O-acyltransferase (ACOAAGPATI15), EC 2.3.1.51
   1-isopentadecanoyl-sn-glycerol 3-phosphate (13-methyl-tetradecanoyl, iso-C15) + fa3coa,Iso-C15:0 CoA Isopentadecanoyl-CoA -> Coenzyme A + proton + 1,2-diisopentadecanoyl-sn-glycerol 3-phosphate (13-methyl-tetradecanoyl, iso-C15)  (cytosol)
   Genes: 469588.3.peg.2620 or 469588.3.peg.3715
   MetaNetX MNXR28674

48. isopentadecanoyl-phosphatidate cytidylyltransferase (DASYNI15), EC 2.7.7.41
   CTP + proton + 1,2-diisopentadecanoyl-sn-glycerol 3-phosphate (13-methyl-tetradecanoyl, iso-C15) -> CDP-1,2-diisopentadecanoylglycerol (13-methyl-tetradecanoyl, iso-C15) + Diphosphate  (cytosol)
   Genes: 469588.3.peg.3228 or 469588.3.peg.3716
   MetaNetX MNXR80504

49. isopentadecanoyl-CDPdiacylglycerolsn-glycerol-3-phosphate 3-phosphatidyltransferase (PGSAI15), EC 2.7.8.5
   CDP-1,2-diisopentadecanoylglycerol (13-methyl-tetradecanoyl, iso-C15) + Glycerol 3-phosphate -> CMP + proton + Phosphatidylglycerophosphate (13-methyltetradecanoyl, iso-C15)  (cytosol)
   Genes: 469588.3.peg.3717 or 469588.3.peg.3986
   MetaNetX MNXR28719

50. isopentadecanoyl-Phosphatidylglycerophosphate phosphohydrolase (PGPPI15), EC 3.1.3.27
   Water + Phosphatidylglycerophosphate (13-methyltetradecanoyl, iso-C15) -> Phosphatidylglycerol (13-methyltetradecanoyl, iso-C15) + hydrogenphosphate  (cytosol)
   Genes: 469588.3.peg.3988
   MetaNetX MNXR28725

51. isopentadecanoyl-CDPdiacylglycerol-serine O-phosphatidyltransferase (PSSAI15), EC 2.7.8.8
   CDP-1,2-diisopentadecanoylglycerol (13-methyl-tetradecanoyl, iso-C15) + L-serine -> CMP + proton + Phosphatidylserine (13-methyl-tetradecanoyl, iso-C15)  (cytosol)
   Genes: 469588.3.peg.1360
   MetaNetX MNXR28686

52. isopentadecanoyl-phosphatidylserine decarboxylase (PSDI15), EC 4.1.1.65
   proton + Phosphatidylserine (13-methyl-tetradecanoyl, iso-C15) -> Carbon dioxide + Phosphatidylethanolamine (13-methyl-tetradecanoyl, iso-C15)  (cytosol)
   Genes: 469588.3.peg.1361
   MetaNetX MNXR28692

53. isoheptadecanoyl-1-acylglycerol-3-phosphate O-acyltransferase (ACOAAGPATI17), EC 2.3.1.51
   1-isoheptadecanoyl-sn-glycerol 3-phosphate (15-methyl-hexadecanoyl, iso-C17) + fa11coa, Iso-C17:0 CoA Isoheptadecanoyl-CoA -> Coenzyme A + 1,2-diisoheptadecanoyl-sn-glycerol 3-phosphate (15-methyl-hexadecanoyl, iso-C17)  (cytosol)
   Genes: 469588.3.peg.2620 or 469588.3.peg.3715
   MetaNetX MNXR28672

54. isoheptadecanoyl-phosphatidate cytidylyltransferase (DASYNI17), EC 2.7.7.41
   CTP + proton + 1,2-diisoheptadecanoyl-sn-glycerol 3-phosphate (15-methyl-hexadecanoyl, iso-C17) -> CDP-1,2-diisoheptadecanoylglycerol (15-methyl-hexadecanoyl, iso-C17) + Diphosphate  (cytosol)
   Genes: 469588.3.peg.3228 or 469588.3.peg.3716
   MetaNetX MNXR80501

55. isoheptadecanoyl-CDPdiacylglycerolsn-glycerol-3-phosphate 3-phosphatidyltransferase (PGSAI17), EC 2.7.8.5
   CDP-1,2-diisoheptadecanoylglycerol (15-methyl-hexadecanoyl, iso-C17) + Glycerol 3-phosphate -> CMP + proton + Phosphatidylglycerophosphate (15-methyl-hexadecanoyl, iso-C17)  (cytosol)
   Genes: 469588.3.peg.3717 or 469588.3.peg.3986
   MetaNetX MNXR28716

56. isoheptadecanoyl-Phosphatidylglycerophosphate phosphohydrolase (PGPPI17), EC 3.1.3.27
   Water + Phosphatidylglycerophosphate (15-methyl-hexadecanoyl, iso-C17) -> Phosphatidylglycerol (15-methyl-hexadecanoyl, iso-C17) + hydrogenphosphate  (cytosol)
   Genes: 469588.3.peg.3988
   MetaNetX MNXR28722

57. isoheptadecanoyl-CDPdiacylglycerol-serine O-phosphatidyltransferase (PSSAI17), EC 2.7.8.8
   CDP-1,2-diisoheptadecanoylglycerol (15-methyl-hexadecanoyl, iso-C17) + L-serine -> CMP + proton + Phosphatidylserine (15-methyl-hexadecanoyl, iso-C17)  (cytosol)
   Genes: 469588.3.peg.1360
   MetaNetX MNXR28683

58. isoheptadecanoyl-phosphatidylserine decarboxylase (PSDI17), EC 4.1.1.65
   proton + Phosphatidylserine (15-methyl-hexadecanoyl, iso-C17) -> Carbon dioxide + Phosphatidylethanolamine (15-methyl-hexadecanoyl, iso-C17)  (cytosol)
   Genes: 469588.3.peg.1361
   MetaNetX MNXR28689

59. isohexadecanoyl-1-acylglycerol-3-phosphate O-acyltransferase (ACOAAGPATI16), EC 2.3.1.51
   1-isohexadecanoyl-sn-glycerol 3-phosphate (14-methyl-pentadecanoyl, iso-C16) + fa6coa,Iso-C16:0 CoA Isohexadecanoyl-CoA -> Coenzyme A + proton + 1,2-diisohexadecanoyl-sn-glycerol 3-phosphate (14-methyl-pentadecanoyl, iso-C16)  (cytosol)
   Genes: 469588.3.peg.2620 or 469588.3.peg.3715
   MetaNetX MNXR28676

60. isohexadecanoyl-phosphatidate cytidylyltransferase (DASYNI16), EC 2.7.7.41
   CTP + proton + 1,2-diisohexadecanoyl-sn-glycerol 3-phosphate (14-methyl-pentadecanoyl, iso-C16) -> CDP-1,2-diisohexadecanoylglycerol (14-methyl-pentadecanoyl, iso-C16) + Diphosphate  (cytosol)
   Genes: 469588.3.peg.3228 or 469588.3.peg.3716
   MetaNetX MNXR80506

61. isohexadecanoyl-CDPdiacylglycerolsn-glycerol-3-phosphate 3-phosphatidyltransferase (PGSAI16), EC 2.7.8.5
   CDP-1,2-diisohexadecanoylglycerol (14-methyl-pentadecanoyl, iso-C16) + Glycerol 3-phosphate -> CMP + proton + Phosphatidylglycerophosphate (14-methylpentadecanoyl, iso-C16)  (cytosol)
   Genes: 469588.3.peg.3717 or 469588.3.peg.3986
   MetaNetX MNXR28721

62. isohexadecanoyl-Phosphatidylglycerophosphate phosphohydrolase (PGPPI16), EC 3.1.3.27
   Water + Phosphatidylglycerophosphate (14-methylpentadecanoyl, iso-C16) -> Phosphatidylglycerol (14-methylpentadecanoyl, iso-C16) + hydrogenphosphate  (cytosol)
   Genes: 469588.3.peg.3988
   MetaNetX MNXR28727

63. isohexadecanoyl-CDPdiacylglycerol-serine O-phosphatidyltransferase (PSSAI16), EC 2.7.8.8
   CDP-1,2-diisohexadecanoylglycerol (14-methyl-pentadecanoyl, iso-C16) + L-serine -> CMP + proton + Phosphatidylserine (14-methyl-pentadecanoyl, iso-C16)  (cytosol)
   Genes: 469588.3.peg.1360
   MetaNetX MNXR28688

64. isohexadecanoyl-phosphatidylserine decarboxylase (PSDI16), EC 4.1.1.65
   proton + Phosphatidylserine (14-methyl-pentadecanoyl, iso-C16) -> Carbon dioxide + Phosphatidylethanolamine (14-methyl-pentadecanoyl, iso-C16)  (cytosol)
   Genes: 469588.3.peg.1361
   MetaNetX MNXR28694

65. anteisopentadecanoyl-1-acylglycerol-3-phosphate O-acyltransferase (ACOAAGPATAI15), EC 2.3.1.51
   1-anteisopentadecanoyl-sn-glycerol 3-phosphate (12-methyl-tetradecanoyl, anteiso-C15) + fa4coa,Anteiso-C15:0 CoA Anteisopentadecanoyl-CoA -> Coenzyme A + proton + 1,2-dianteisopentadecanoyl-sn-glycerol 3-phosphate (12-methyl-tetradecanoyl, anteiso-C15)  (cytosol)
   Genes: 469588.3.peg.2620 or 469588.3.peg.3715
   MetaNetX MNXR28675

66. anteisopentadecanoyl-phosphatidate cytidylyltransferase (DASYNAI15), EC 2.7.7.41
   CTP + proton + 1,2-dianteisopentadecanoyl-sn-glycerol 3-phosphate (12-methyl-tetradecanoyl, anteiso-C15) -> CDP-1,2-dianteisopentadecanoylglycerol (12-methyl-tetradecanoyl, anteiso-C15) + Diphosphate  (cytosol)
   Genes: 469588.3.peg.3228 or 469588.3.peg.3716
   MetaNetX MNXR80505

67. anteisopentadecanoyl-CDPdiacylglycerolsn-glycerol-3-phosphate 3-phosphatidyltransferase (PGSAAI15), EC 2.7.8.5
   CDP-1,2-dianteisopentadecanoylglycerol (12-methyl-tetradecanoyl, anteiso-C15) + Glycerol 3-phosphate -> CMP + proton + Phosphatidylglycerophosphate (12-methyl-tetradecanoyl, anteiso-C15)  (cytosol)
   Genes: 469588.3.peg.3717 or 469588.3.peg.3986
   MetaNetX MNXR28720

68. anteisopentadecanoyl-Phosphatidylglycerophosphate phosphohydrolase (PGPPAI15), EC 3.1.3.27
   Water + Phosphatidylglycerophosphate (12-methyl-tetradecanoyl, anteiso-C15) -> Phosphatidylglycerol (12-methyl-tetradecanoyl, anteiso-C15) + hydrogenphosphate  (cytosol)
   Genes: 469588.3.peg.3988
   MetaNetX MNXR28726

69. anteisopentadecanoyl-CDPdiacylglycerol-serine O-phosphatidyltransferase (PSSAAI15), EC 2.7.8.8
   CDP-1,2-dianteisopentadecanoylglycerol (12-methyl-tetradecanoyl, anteiso-C15) + L-serine -> CMP + proton + Phosphatidylserine (12-methyl-tetradecanoyl, anteiso-C15)  (cytosol)
   Genes: 469588.3.peg.1360
   MetaNetX MNXR28687

70. anteisopentadecanoyl-phosphatidylserine decarboxylase (PSDAI15), EC 4.1.1.65
   proton + Phosphatidylserine (12-methyl-tetradecanoyl, anteiso-C15) -> Carbon dioxide + Phosphatidylethanolamine (12-methyl-tetradecanoyl, anteiso-C15)  (cytosol)
   Genes: 469588.3.peg.1361
   MetaNetX MNXR28693

71. anteisoheptadecanoyl-1-acylglycerol-3-phosphate O-acyltransferase (ACOAAGPATAI17), EC 2.3.1.51
   1-anteisoheptadecanoyl-sn-glycerol 3-phosphate (14-methyl-hexadecanoyl, anteiso-C17) + fa12coa,Anteiso-C17:0 CoA Anteisoheptadecanoyl-CoA -> Coenzyme A + 1,2-dianteisoheptadecanoyl-sn-glycerol 3-phosphate (14-methyl-hexadecanoyl, anteiso-C17)  (cytosol)
   Genes: 469588.3.peg.2620 or 469588.3.peg.3715
   MetaNetX MNXR28671

72. anteisoheptadecanoyl-phosphatidate cytidylyltransferase (DASYNAI17), EC 2.7.7.41
   CTP + proton + 1,2-dianteisoheptadecanoyl-sn-glycerol 3-phosphate (14-methyl-hexadecanoyl, anteiso-C17) -> CDP-1,2-dianteisoheptadecanoylglycerol (14-methyl-hexadecanoyl, anteiso-C17) + Diphosphate  (cytosol)
   Genes: 469588.3.peg.3228 or 469588.3.peg.3716
   MetaNetX MNXR80502

73. anteisoheptadecanoyl-CDPdiacylglycerolsn-glycerol-3-phosphate 3-phosphatidyltransferase (PGSAAI17), EC 2.7.8.5
   CDP-1,2-dianteisoheptadecanoylglycerol (14-methyl-hexadecanoyl, anteiso-C17) + Glycerol 3-phosphate -> CMP + proton + Phosphatidylglycerophosphate (14-methyl-hexadecanoyl, anteiso-C17)  (cytosol)
   Genes: 469588.3.peg.3717 or 469588.3.peg.3986
   MetaNetX MNXR28717

74. anteisoheptadecanoyl-Phosphatidylglycerophosphate phosphohydrolase (PGPPAI17), EC 3.1.3.27
   Water + Phosphatidylglycerophosphate (14-methyl-hexadecanoyl, anteiso-C17) -> Phosphatidylglycerol (14-methyl-hexadecanoyl, anteiso-C17) + hydrogenphosphate  (cytosol)
   Genes: 469588.3.peg.3988
   MetaNetX MNXR28723

75. anteisoheptadecanoyl-CDPdiacylglycerol-serine O-phosphatidyltransferase (PSSAAI17), EC 2.7.8.8
   CDP-1,2-dianteisoheptadecanoylglycerol (14-methyl-hexadecanoyl, anteiso-C17) + L-serine -> CMP + proton + Phosphatidylserine (14-methyl-hexadecanoyl, anteiso-C17)  (cytosol)
   Genes: 469588.3.peg.1360
   MetaNetX MNXR28684

76. anteisoheptadecanoyl-phosphatidylserine decarboxylase (PSDAI17), EC 4.1.1.65
   proton + Phosphatidylserine (14-methyl-hexadecanoyl, anteiso-C17) -> Carbon dioxide + Phosphatidylethanolamine (14-methyl-hexadecanoyl, anteiso-C17)  (cytosol)
   Genes: 469588.3.peg.1361
   MetaNetX MNXR28690

77. CDP-diacylglycerol synthetase (n-C12:0) (DASYN120), EC 2.7.7.41
   CTP + proton + 1,2-didodecanoyl-sn-glycerol 3-phosphate -> CDP-1,2-didodecanoylglycerol + Diphosphate  (cytosol)
   Genes: 469588.3.peg.3228 or 469588.3.peg.3716
   MetaNetX MNXR68647

78. Phosphatidylglycerol synthase (n-C12:0) (PGSA120), EC 2.7.8.5
   CDP-1,2-didodecanoylglycerol + Glycerol 3-phosphate -> CMP + proton + Phosphatidylglycerophosphate (didodecanoyl, n-C12:0)  (cytosol)
   Genes: 469588.3.peg.3717 or 469588.3.peg.3986
   MetaNetX MNXR69692

79. phosphatidylglycerol phosphate phosphatase (n-C14:0) (PGPP120), EC 3.1.3.27
   Water + Phosphatidylglycerophosphate (didodecanoyl, n-C12:0) -> Phosphatidylglycerol (didodecanoyl, n-C12:0) + hydrogenphosphate  (cytosol)
   Genes: 469588.3.peg.3988
   MetaNetX MNXR69680

80. Phosphatidylserine syntase (n-C12:0) (PSSA120), EC 2.7.8.8
   CDP-1,2-didodecanoylglycerol + L-serine -> CMP + proton + phosphatidylserine (didodecanoyl, n-C12:0)  (cytosol)
   Genes: 469588.3.peg.1360
   MetaNetX MNXR69812

81. Phosphatidylserine decarboxylase (n-C12:0) (PSD120), EC 4.1.1.65
   proton + phosphatidylserine (didodecanoyl, n-C12:0) -> Carbon dioxide + phosphatidylethanolamine (didodecanoyl, n-C12:0)  (cytosol)
   Genes: 469588.3.peg.1361
   MetaNetX MNXR84034

82. 1-tetradecanoyl-sn-glycerol 3-phosphate O-acyltransferase (n-C14:0) (AGPAT140), EC 2.3.1.51
   1-tetradecanoyl-sn-glycerol 3-phosphate + Myristoyl-ACP (n-C14:0ACP) -> acyl carrier protein + 1,2-ditetradecanoyl-sn-glycerol 3-phosphate  (cytosol)
   Genes: 469588.3.peg.2620 or 469588.3.peg.3715
   MetaNetX MNXR81582

83. 1-tetradec-7-enoyl-sn-glycerol 3-phosphate O-acyltransferase (n-C14:1) (AGPAT141), EC 2.3.1.51
   1-tetradec-7-enoyl-sn-glycerol 3-phosphate + cis-tetradec-7-enoyl-[acyl-carrier protein] (n-C14:1) -> acyl carrier protein + 1,2-ditetradec-7-enoyl-sn-glycerol 3-phosphate  (cytosol)
   Genes: 469588.3.peg.2620 or 469588.3.peg.3715
   MetaNetX MNXR68313

84. CDP-diacylglycerol synthetase (n-C14:1) (DASYN141), EC 2.7.7.41
   CTP + proton + 1,2-ditetradec-7-enoyl-sn-glycerol 3-phosphate -> CDP-1,2-ditetradec-7-enoylglycerol + Diphosphate  (cytosol)
   Genes: 469588.3.peg.3228 or 469588.3.peg.3716
   MetaNetX MNXR68649

85. Phosphatidylglycerol synthase (n-C14:1) (PGSA141), EC 2.7.8.5
   CDP-1,2-ditetradec-7-enoylglycerol + Glycerol 3-phosphate -> CMP + proton + Phosphatidylglycerophosphate (ditetradec-7-enoyl, n-C14:1)  (cytosol)
   Genes: 469588.3.peg.3717 or 469588.3.peg.3986
   MetaNetX MNXR69694

86. phosphatidylglycerol phosphate phosphatase (n-C14:1) (PGPP141), EC 3.1.3.27
   Water + Phosphatidylglycerophosphate (ditetradec-7-enoyl, n-C14:1) -> Phosphatidylglycerol (ditetradec-7-enoyl, n-C14:1) + hydrogenphosphate  (cytosol)
   Genes: 469588.3.peg.3988
   MetaNetX MNXR94244

87. Phosphatidylserine syntase (n-C14:1) (PSSA141), EC 2.7.8.8
   CDP-1,2-ditetradec-7-enoylglycerol + L-serine -> CMP + proton + phosphatidylserine (ditetradec-7-enoyl, n-C14:1)  (cytosol)
   Genes: 469588.3.peg.1360
   MetaNetX MNXR69814

88. Phosphatidylserine decarboxylase (n-C14:1) (PSD141), EC 4.1.1.65
   proton + phosphatidylserine (ditetradec-7-enoyl, n-C14:1) -> Carbon dioxide + phosphatidylethanolamine (ditetradec-7-enoyl, n-C14:1)  (cytosol)
   Genes: 469588.3.peg.1361
   MetaNetX MNXR94266

89. 1-hexadecanoyl-sn-glycerol 3-phosphate O-acyltransferase (n-C16:0) (AGPAT160), EC 2.3.1.51
   1-hexadecanoyl-sn-glycerol 3-phosphate + Palmitoyl-ACP (n-C16:0ACP) -> acyl carrier protein + 1,2-dihexadecanoyl-sn-glycerol 3-phosphate  (cytosol)
   Genes: 469588.3.peg.2620 or 469588.3.peg.3715
   MetaNetX MNXR81583

90. 1-hexadec-7-enoyl-sn-glycerol 3-phosphate O-acyltransferase (n-C16:1) (AGPAT161), EC 2.3.1.51
   1-hexadec-9-enoyl-sn-glycerol 3-phosphate + cis-hexadec-9-enoyl-[acyl-carrier protein] (n-C16:1) -> acyl carrier protein + 1,2-dihexadec-9-enoyl-sn-glycerol 3-phosphate  (cytosol)
   Genes: 469588.3.peg.2620 or 469588.3.peg.3715
   MetaNetX MNXR81585

91. CDP-diacylglycerol synthetase (n-C16:1) (DASYN161), EC 2.7.7.41
   CTP + proton + 1,2-dihexadec-9-enoyl-sn-glycerol 3-phosphate -> CDP-1,2-dihexadec-9-enoylglycerol + Diphosphate  (cytosol)
   Genes: 469588.3.peg.3228 or 469588.3.peg.3716
   MetaNetX MNXR68652

92. Phosphatidylglycerol synthase (n-C16:1) (PGSA161), EC 2.7.8.5
   CDP-1,2-dihexadec-9-enoylglycerol + Glycerol 3-phosphate -> CMP + proton + Phosphatidylglycerophosphate (dihexadec-9-enoyl, n-C16:1)  (cytosol)
   Genes: 469588.3.peg.3717 or 469588.3.peg.3986
   MetaNetX MNXR69697

93. phosphatidylglycerol phosphate phosphatase (n-C16:1) (PGPP161), EC 3.1.3.27
   Water + Phosphatidylglycerophosphate (dihexadec-9-enoyl, n-C16:1) -> Phosphatidylglycerol (dihexadec-9-enoyl, n-C16:1) + hydrogenphosphate  (cytosol)
   Genes: 469588.3.peg.3988
   MetaNetX MNXR69685

94. Phosphatidylserine syntase (n-C16:1) (PSSA161), EC 2.7.8.8
   CDP-1,2-dihexadec-9-enoylglycerol + L-serine -> CMP + proton + phosphatidylserine (dihexadec-9-enoyl, n-C16:1)  (cytosol)
   Genes: 469588.3.peg.1360
   MetaNetX MNXR69816

95. Phosphatidylserine decarboxylase (n-C16:1) (PSD161), EC 4.1.1.65
   proton + phosphatidylserine (dihexadec-9-enoyl, n-C16:1) -> Carbon dioxide + phosphatidylethanolamine (dihexadec-9enoyl, n-C16:1)  (cytosol)
   Genes: 469588.3.peg.1361
   MetaNetX MNXR84036

96. 1-octadecanoyl-sn-glycerol 3-phosphate O-acyltransferase (n-C18:0) (AGPAT180), EC 2.3.1.51
   1-octadecanoyl-sn-glycerol 3-phosphate + Octadecanoyl-ACP (n-C18:0ACP) -> acyl carrier protein + 1,2-dioctadecanoyl-sn-glycerol 3-phosphate  (cytosol)
   Genes: 469588.3.peg.2620 or 469588.3.peg.3715
   MetaNetX MNXR81586

97. 1-octadec-7-enoyl-sn-glycerol 3-phosphate O-acyltransferase (n-C18:1) (AGPAT181), EC 2.3.1.51
   1-octadec-11-enoyl-sn-glycerol 3-phosphate + cis-octadec-11-enoyl-[acyl-carrier protein] (n-C18:1) -> acyl carrier protein + 1,2-dioctadec-11-enoyl-sn-glycerol 3-phosphate  (cytosol)
   Genes: 469588.3.peg.2620 or 469588.3.peg.3715
   MetaNetX MNXR81588

98. CDP-diacylglycerol synthetase (n-C18:1) (DASYN181), EC 2.7.7.41
   CTP + proton + 1,2-dioctadec-11-enoyl-sn-glycerol 3-phosphate -> CDP-1,2-dioctadec-11-enoylglycerol + Diphosphate  (cytosol)
   Genes: 469588.3.peg.3228 or 469588.3.peg.3716
   MetaNetX MNXR68654

99. Phosphatidylglycerol synthase (n-C18:1) (PGSA181), EC 2.7.8.5
   CDP-1,2-dioctadec-11-enoylglycerol + Glycerol 3-phosphate -> CMP + proton + Phosphatidylglycerophosphate (dioctadec-11-enoyl, n-C18:1)  (cytosol)
   Genes: 469588.3.peg.3717 or 469588.3.peg.3986
   MetaNetX MNXR69699

100. phosphatidylglycerol phosphate phosphatase (n-C18:1) (PGPP181), EC 3.1.3.27
   Water + Phosphatidylglycerophosphate (dioctadec-11-enoyl, n-C18:1) -> Phosphatidylglycerol (dioctadec-11-enoyl, n-C18:1) + hydrogenphosphate  (cytosol)
   Genes: 469588.3.peg.3988
   MetaNetX MNXR69687

101. Phosphatidylserine syntase (n-C18:1) (PSSA181), EC 2.7.8.8
   CDP-1,2-dioctadec-11-enoylglycerol + L-serine -> CMP + proton + phosphatidylserine (dioctadec-11-enoyl, n-C18:1)  (cytosol)
   Genes: 469588.3.peg.1360
   MetaNetX MNXR69818

102. Phosphatidylserine decarboxylase (n-C18:1) (PSD181), EC 4.1.1.65
   proton + phosphatidylserine (dioctadec-11-enoyl, n-C18:1) -> Carbon dioxide + phosphatidylethanolamine (dioctadec-11-enoyl, n-C18:1)  (cytosol)
   Genes: 469588.3.peg.1361
   MetaNetX MNXR69807

103. 6-carboxyhexanoate-CoA ligase (CHCOAL), EC 6.2.1.14
   ATP + Coenzyme A + Pimelate -> AMP + Pimeloyl-CoA + Diphosphate  (cytosol)
   MetaNetX MNXR1141

104. Glycerophosphodiester Phosphodiesterase (Glycerophosphocholine) (GPDDA1), EC 3.1.4.2, 3.1.4.46
   sn-Glycero-3-phosphocholine + Water -> Choline + Glycerol 3-phosphate + proton  (cytosol)
   Genes: 469588.3.peg.1826 or 469588.3.peg.2467 or (469588.3.peg.2476 and 469588.3.peg.2477) or 469588.3.peg.3387 or 469588.3.peg.34 or 469588.3.peg.346 or 469588.3.peg.868 or 469588.3.peg.874
   Rhea 16064; KEGG R01030; MetaNetX MNXR100410

105. Glycerol-3-Phosphate Dehydrogenase (NAD) (G3PD1), EC 1.1.1.94
   Glycerol 3-phosphate + Nicotinamide adenine dinucleotide <-> Dihydroxyacetone phosphate + proton + Nicotinamide adenine dinucleotide - reduced  (cytosol)
   Genes: 469588.3.peg.1465
   MetaNetX MNXR2438

106. Alkaline Phosphatase (ALKP), EC 3.1.3.1
   Dihydroxyacetone phosphate + Water -> glycerone + hydrogenphosphate  (cytosol)
   Genes: 469588.3.peg.1092 or (469588.3.peg.3161 and 469588.3.peg.3162) or 469588.3.peg.3645 or 469588.3.peg.518
   MetaNetX MNXR662

107. glycerol-3-phosphate dehydrogenase (NADP) (G3PD2), EC 1.1.1.94
   Glycerol 3-phosphate + Nicotinamide adenine dinucleotide phosphate -> Dihydroxyacetone phosphate + proton + Nicotinamide adenine dinucleotide phosphate - reduced  (cytosol)
   Genes: 469588.3.peg.1465
   Rhea 11099; KEGG R00844; MetaNetX MNXR99877

108. Glycerophosphodiester phosphodiesterase (Glycerophosphoethanolamine) (GPDDA2), EC 3.1.4.46
   sn-Glycero-3-phosphoethanolamine + Water -> Ethanolamine + Glycerol 3-phosphate + proton  (cytosol)
   Genes: 469588.3.peg.1826 or 469588.3.peg.2467 or (469588.3.peg.2476 and 469588.3.peg.2477) or 469588.3.peg.3387 or 469588.3.peg.34 or 469588.3.peg.346 or 469588.3.peg.868 or 469588.3.peg.874
   MetaNetX MNXR2803

109. Glycerophosphodiester phosphodiesterase (Glycerophosphoglycerol) (GPDDA4), EC 3.1.4.46
   Glycerophosphoglycerol + Water -> Glycerol 3-phosphate + Glycerol + proton  (cytosol)
   Genes: 469588.3.peg.1826 or 469588.3.peg.2467 or (469588.3.peg.2476 and 469588.3.peg.2477) or 469588.3.peg.3387 or 469588.3.peg.34 or 469588.3.peg.346 or 469588.3.peg.868 or 469588.3.peg.874
   MetaNetX MNXR69183

Genes: 469588.3.peg.2078, 469588.3.peg.2620, 469588.3.peg.3715, 469588.3.peg.1092, 469588.3.peg.3161, 469588.3.peg.3162, 469588.3.peg.3645, 469588.3.peg.518, 469588.3.peg.1635, 469588.3.peg.3193, 469588.3.peg.3228, 469588.3.peg.3716, 469588.3.peg.1465, 469588.3.peg.1826, 469588.3.peg.2467, 469588.3.peg.2476, 469588.3.peg.2477, 469588.3.peg.3387, 469588.3.peg.34, 469588.3.peg.346, 469588.3.peg.868, 469588.3.peg.874, 469588.3.peg.3988, 469588.3.peg.3717, 469588.3.peg.3986, 469588.3.peg.1361, 469588.3.peg.1360